Cardiolipin Biosynthesis CL(i-13:0/14:0/16:0/19:0) (SMP0677012)

Organism: Rattus norvegicus
Category: Metabolite Pathway / Metabolic
Propagated by homology from SMP0231322

Summary:
Cardiolipin (CL) is an important component of the inner mitochondrial membrane where it constitutes about 20% of the total lipid composition. It is essential for the optimal function of numerous enzymes that are involved in mitochondrial energy metabolism (Wikipedia). Cardiolipin biosynthesis occurs mainly in the mitochondria, but there also exists an alternative synthesis route for CDP-diacylglycerol that takes place in the endoplasmic reticulum. This second route may supplement this pathway. All membrane-localized enzymes are coloured dark green in the image. First, dihydroxyacetone phosphate (or glycerone phosphate) from glycolysis is used by the cytosolic enzyme glycerol-3-phosphate dehydrogenase [NAD(+)] to synthesize sn-glycerol 3-phosphate. Second, the mitochondrial outer membrane enzyme glycerol-3-phosphate acyltransferase esterifies an acyl-group to the sn-1 position of sn-glycerol 3-phosphate to form 1-acyl-sn-glycerol 3-phosphate (lysophosphatidic acid or LPA). Third, the enzyme 1-acyl-sn-glycerol-3-phosphate acyltransferase converts LPA into phosphatidic acid (PA or 1,2-diacyl-sn-glycerol 3-phosphate) by esterifying an acyl-group to the sn-2 position of the glycerol backbone. PA is then transferred to the inner mitochondrial membrane to continue cardiolipin synthesis. Fourth, magnesium-dependent phosphatidate cytidylyltransferase catalyzes the conversion of PA into CDP-diacylglycerol. Fifth, CDP-diacylglycerol--glycerol-3-phosphate 3-phosphatidyltransferase synthesizes phosphatidylglycerophosphate (PGP). Sixth, phosphatidylglycerophosphatase and protein-tyrosine phosphatase dephosphorylates PGP to form phosphatidylglycerol (PG). Last, cardiolipin synthase catalyzes the synthesis of cardiolipin by transferring a phosphatidyl group from a second CDP-diacylglycerol to PG. It requires a divalent metal cation cofactor.

References:
PMID 15057822, PMID 22673903, PMID 15489334, PMID 15632090